One subsystem of KBase model GCF_000014765.1, a genome-scale metabolic model of Nitrosomonas eutropha C91: 4 reactions and 6 genes.
The model file names no subsystems; reactions are grouped by the subsystem or pathway that their identifiers have in BiGG, VMH, KEGG or MetaCyc, so a group may be only a fragment of its pathway.

- ATP + Glycine + gamma-Glutamylcysteine -> ADP + Phosphate + GSH + H+ in the cytosol. gamma-L-Glutamyl-L-cysteine:glycine ligase (ADP-forming) (EC 6.3.2.3), encoded by NEUT_RS04845.
- H2O2 + 2 GSH -> 2 H2O + Oxidized glutathione in the cytosol. Glutathione:hydrogen-peroxide oxidoreductase (EC 1.11.1.9), encoded by NEUT_RS03620.
- H2O + GSH <-> L-Glutamate + Cys-Gly in the cytosol. glutathione gamma-glutamylaminopeptidase (EC 2.3.2.2, 3.4.19.13), encoded by NEUT_RS09355.
- H2O + Cys-Gly <-> Glycine + L-Cysteine in the cytosol. L-cysteinylglycine dipeptidase (EC 3.4.11.1, 3.4.11.2, 3.4.11.23), encoded by NEUT_RS01580 or NEUT_RS03020 or NEUT_RS02145.

Genes: NEUT_RS04845, NEUT_RS01580, NEUT_RS03020, NEUT_RS02145, NEUT_RS03620, NEUT_RS09355

Subsystem: Glutathione metabolism